A KEGG organism pathway
Organism: Rhodopseudomonas palustris CGA009 (Prokaryotes > Bacteria > Alphaproteobacteria > Rhodopseudomonas)
Genes are placed on KEGG's reference pathway by orthology. The organism may not use every step.

[Reaction sequence 1]
1) Propanoyl-CoA => (S)-Methylmalonyl-CoA. ATP + Propanoyl-CoA + HCO3- <=> ADP + Orthophosphate + (S)-Methylmalonyl-CoA (R01859, EC 6.4.1.3). Catalysed by propionyl-CoA carboxylase alpha subunit: TX73_016420; propionyl-CoA carboxylase beta subunit: TX73_016565.
2) (S)-Methylmalonyl-CoA <=> (R)-Methylmalonyl-CoA. (R)-Methylmalonyl-CoA <=> (S)-Methylmalonyl-CoA (R02765, EC 5.1.99.1). Catalysed by methylmalonyl-CoA/ethylmalonyl-CoA epimerase: mce (TX73_015205).
3) (R)-Methylmalonyl-CoA <=> Succinyl-CoA (R00833, EC 5.4.99.2). Catalysed by methylmalonyl-CoA mutase: scpA (TX73_009435), TX73_009445.

[Reaction sequence 2 (genes listed for only part of it)]
1) L-Leucine <=> 4-Methyl-2-oxopentanoate. L-Leucine + 2-Oxoglutarate <=> 4-Methyl-2-oxopentanoate + L-Glutamate (R01090, EC 2.6.1.42). Catalysed by branched-chain amino acid aminotransferase: TX73_022650, TX73_023855.
2) 4-Methyl-2-oxopentanoate + Enzyme N6-(lipoyl)lysine => [Dihydrolipoyllysine-residue (2-methylpropanoyl)transferase] S-(3-methylbutanoyl)dihydrolipoyllysine. Reaction R07601 then R07602. No gene is listed for this step.
3) [Dihydrolipoyllysine-residue (2-methylpropanoyl)transferase] S-(3-methylbutanoyl)dihydrolipoyllysine => 3-Methylbutanoyl-CoA + Enzyme N6-(dihydrolipoyl)lysine. Reaction R04097. No gene is listed for this step.
4) Enzyme N6-(dihydrolipoyl)lysine => Enzyme N6-(lipoyl)lysine. Enzyme N6-(dihydrolipoyl)lysine + NAD+ <=> Enzyme N6-(lipoyl)lysine + NADH + H+ (R07618, EC 1.8.1.4). Catalysed by dihydrolipoyl dehydrogenase: lpdA (TX73_000960), lpdA (TX73_014835).
5) From the product of step 3: 3-Methylbutanoyl-CoA => 3-Methylcrotonyl-CoA. 3-Methylbutanoyl-CoA + FAD <=> 3-Methylcrotonyl-CoA + FADH2 (R04095, EC 1.3.8.4, 1.3.8.7). Catalysed by acyl-CoA dehydrogenase: TX73_002490, TX73_002495, TX73_003825, TX73_004025, TX73_005120, TX73_006345, TX73_008280, TX73_009060, TX73_011025, TX73_017005, TX73_020735, TX73_023655, TX73_023885; isovaleryl-CoA dehydrogenase: TX73_008290.
6) 3-Methylcrotonyl-CoA => 3-Methylglutaconyl-CoA. ATP + 3-Methylcrotonyl-CoA + HCO3- <=> ADP + Orthophosphate + 3-Methylglutaconyl-CoA (R04138, EC 6.4.1.4). Catalysed by 3-methylcrotonyl-CoA carboxylase alpha subunit: TX73_013120; 3-methylcrotonyl-CoA carboxylase beta subunit: TX73_013115.
7) 3-Methylglutaconyl-CoA <=> (S)-3-Hydroxy-3-methylglutaryl-CoA. Reaction R02085. No gene is listed for this step.
8) (S)-3-Hydroxy-3-methylglutaryl-CoA => Acetoacetate. (S)-3-Hydroxy-3-methylglutaryl-CoA <=> Acetyl-CoA + Acetoacetate (R01360, EC 4.1.3.4). Catalysed by hydroxymethylglutaryl-CoA lyase: TX73_013125.

[Further reactions]
  (S)-2-Methylbutanoyl-CoA => 2-Methylbut-2-enoyl-CoA. (S)-2-Methylbutanoyl-CoA + Acceptor <=> 2-Methylbut-2-enoyl-CoA + Reduced acceptor (R03172, EC 1.3.8.1, 1.3.8.7). Catalysed by butyryl-CoA dehydrogenase: TX73_011920; acyl-CoA dehydrogenase: TX73_002490, TX73_002495, TX73_003825, TX73_004025, TX73_005120, TX73_006345, TX73_008280, TX73_009060, TX73_011025, TX73_017005, TX73_020735, TX73_023655, TX73_023885.
  2-Methylbut-2-enoyl-CoA => (2S,3S)-3-Hydroxy-2-methylbutanoyl-CoA. (2S,3S)-3-Hydroxy-2-methylbutanoyl-CoA <=> 2-Methylbut-2-enoyl-CoA + H2O (R04204, EC 4.2.1.17). Catalysed by enoyl-CoA hydratase: TX73_009315; 3-hydroxyacyl-CoA dehydrogenase / enoyl-CoA hydratase / 3-hydroxybutyryl-CoA epimerase: TX73_004220.
  (2S,3S)-3-Hydroxy-2-methylbutanoyl-CoA <=> 2-Methylacetoacetyl-CoA. (2S,3S)-3-Hydroxy-2-methylbutanoyl-CoA + NAD+ <=> 2-Methylacetoacetyl-CoA + NADH + H+ (R04203, EC 1.1.1.35). Catalysed by 3-hydroxyacyl-CoA dehydrogenase / enoyl-CoA hydratase / 3-hydroxybutyryl-CoA epimerase: TX73_004220.
  2-Methylacetoacetyl-CoA => Propanoyl-CoA + Acetyl-CoA. Propanoyl-CoA + Acetyl-CoA <=> CoA + 2-Methylacetoacetyl-CoA (R00927, EC 2.3.1.16). Catalysed by acetyl-CoA acyltransferase: TX73_008765, TX73_019245.
  Acetyl-CoA <=> Acetoacetyl-CoA. 2 Acetyl-CoA <=> CoA + Acetoacetyl-CoA (R00238, EC 2.3.1.16, 2.3.1.9). Catalysed by acetyl-CoA C-acetyltransferase: TX73_008765, TX73_019245, TX73_002750, TX73_004215, TX73_009030, TX73_011915, TX73_016520, TX73_017940, TX73_022530.
  2-Methylpropanoyl-CoA => 2-Methylprop-2-enoyl-CoA. 2-Methylpropanoyl-CoA + Acceptor <=> 2-Methylprop-2-enoyl-CoA + Reduced acceptor (R02661, EC 1.3.8.1, 1.3.8.7). Catalysed by butyryl-CoA dehydrogenase: TX73_011920; acyl-CoA dehydrogenase: TX73_002490, TX73_002495, TX73_003825, TX73_004025, TX73_005120, TX73_006345, TX73_008280, TX73_009060, TX73_011025, TX73_017005, TX73_020735, TX73_023655, TX73_023885.
  2-Methylprop-2-enoyl-CoA => (S)-3-Hydroxyisobutyryl-CoA. 2-Methylprop-2-enoyl-CoA + H2O <=> (S)-3-Hydroxyisobutyryl-CoA (R04224, EC 4.2.1.17). Catalysed by enoyl-CoA hydratase: TX73_009315; 3-hydroxyacyl-CoA dehydrogenase / enoyl-CoA hydratase / 3-hydroxybutyryl-CoA epimerase: TX73_004220.
  (S)-3-Hydroxyisobutyrate <=> (S)-Methylmalonate semialdehyde. (S)-3-Hydroxyisobutyrate + NAD+ <=> (S)-Methylmalonate semialdehyde + NADH + H+ (R05066, EC 1.1.1.31). Catalysed by 3-hydroxyisobutyrate dehydrogenase: mmsB (TX73_017835).
  (S)-Methylmalonate semialdehyde => Methylmalonate. (S)-Methylmalonate semialdehyde + NAD+ + H2O <=> Methylmalonate + NADH + H+ (R03869, EC 1.2.1.3). Catalysed by aldehyde dehydrogenase (NAD+): TX73_011105.
  Methylmalonate => (R)-Methylmalonyl-CoA. Methylmalonate + CoA + ATP <=> (R)-Methylmalonyl-CoA + AMP + Diphosphate (R03383, EC 6.2.1.-). Catalysed by malonyl-CoA/methylmalonyl-CoA synthetase: TX73_001145.
  3-Methylcrotonyl-CoA <=> 3-Hydroxyisovaleryl-CoA. 3-Hydroxyisovaleryl-CoA <=> 3-Methylcrotonyl-CoA + H2O (R04137, EC 4.2.1.17). Catalysed by enoyl-CoA hydratase: TX73_009315; 3-hydroxyacyl-CoA dehydrogenase / enoyl-CoA hydratase / 3-hydroxybutyryl-CoA epimerase: TX73_004220.
  Acetoacetate <=> Acetoacetyl-CoA. Succinyl-CoA + Acetoacetate <=> Succinate + Acetoacetyl-CoA (R00410, EC 2.8.3.5). Catalysed by 3-oxoacid CoA-transferase subunit A: TX73_021545; 3-oxoacid CoA-transferase subunit B: TX73_021540.
  L-Valine <=> 3-Methyl-2-oxobutanoic acid. L-Valine + 2-Oxoglutarate <=> 3-Methyl-2-oxobutanoic acid + L-Glutamate (R01214, EC 2.6.1.42). Catalysed by branched-chain amino acid aminotransferase: TX73_022650, TX73_023855.
  2-Methyl-3-oxopropanoate => Propanoyl-CoA. 2-Methyl-3-oxopropanoate + CoA + NAD+ <=> Propanoyl-CoA + CO2 + NADH + H+ (R00922, EC 1.2.1.27). Catalysed by malonate-semialdehyde dehydrogenase (acetylating) / methylmalonate-semialdehyde dehydrogenase: TX73_017860.
  L-Isoleucine <=> (S)-3-Methyl-2-oxopentanoic acid. L-Isoleucine + 2-Oxoglutarate <=> (S)-3-Methyl-2-oxopentanoic acid + L-Glutamate (R02199, EC 2.6.1.42). Catalysed by branched-chain amino acid aminotransferase: TX73_022650, TX73_023855.
  L-3-Aminoisobutanoate <=> (S)-Methylmalonate semialdehyde. L-Alanine + (S)-Methylmalonate semialdehyde <=> Pyruvate + L-3-Aminoisobutanoate (R04187, EC 2.6.1.18). Catalysed by beta-alanine--pyruvate transaminase: TX73_006050.
  L-3-Aminoisobutanoate <=> (S)-Methylmalonate semialdehyde. L-3-Aminoisobutanoate + 2-Oxoglutarate <=> (S)-Methylmalonate semialdehyde + L-Glutamate (R04188, EC 2.6.1.22). Catalysed by 4-aminobutyrate aminotransferase / (S)-3-amino-2-methylpropionate transaminase / 5-aminovalerate transaminase: gabT (TX73_012015).

[Compounds on the reference map, across all species]
Acetyl-CoA; Thiamin diphosphate; Succinyl-CoA; Propanoyl-CoA; L-Leucine; 3-Methyl-2-oxobutanoic acid; Acetoacetate; L-Valine; 4-Methyl-2-oxopentanoate; Acetoacetyl-CoA; 2-Methyl-3-oxopropanoate; (S)-3-Hydroxy-3-methylglutaryl-CoA; L-Isoleucine; 2-Methylpropanoyl-CoA; (S)-3-Methyl-2-oxopentanoic acid; (S)-Methylmalonyl-CoA; (R)-3-Amino-2-methylpropanoate; (R)-Methylmalonyl-CoA; Methylmalonate; 3-Methylbutanoyl-CoA; 3-Methylcrotonyl-CoA; 3-Methylglutaconyl-CoA; L-3-Aminoisobutanoate; 2-Methylacetoacetyl-CoA; 2-Methylbut-2-enoyl-CoA; 2-Methylprop-2-enoyl-CoA; (2S,3S)-3-Hydroxy-2-methylbutanoyl-CoA; Branched chain fatty acid; 3-Hydroxyisovaleryl-CoA; (S)-3-Hydroxyisobutyryl-CoA; (S)-3-Hydroxyisobutyrate; (S)-Methylmalonate semialdehyde; Enzyme N6-(lipoyl)lysine; Enzyme N6-(dihydrolipoyl)lysine; 3-Methyl-1-hydroxybutyl-ThPP; [Dihydrolipoyllysine-residue (2-methylpropanoyl)transferase] S-(3-methylbutanoyl)dihydrolipoyllysine; 2-Methyl-1-hydroxypropyl-ThPP; [Dihydrolipoyllysine-residue (2-methylpropanoyl)transferase] S-(2-methylpropanoyl)dihydrolipoyllysine; 2-Methyl-1-hydroxybutyl-ThPP; [Dihydrolipoyllysine-residue (2-methylpropanoyl)transferase] S-(2-methylbutanoyl)dihydrolipoyllysine; (S)-2-Methylbutanoyl-CoA; 3-Hydroxyisovalerate

This pathway is Valine, leucine and isoleucine degradation - Rhodopseudomonas palustris CGA009.
KEGG pathway rpa00280
Class: Metabolism > Amino acid metabolism

[Modules complete in this genome]
  Propanoyl-CoA metabolism, propanoyl-CoA => succinyl-CoA (M00741)

[Related pathways]
  Citrate cycle (TCA cycle); Pyrimidine metabolism; Valine, leucine and isoleucine biosynthesis; Propanoate metabolism; Terpenoid backbone biosynthesis
